One subsystem of AGORA2 Acinetobacter baumannii ABNIH6, a genome-scale metabolic model of Acinetobacter baumannii ABNIH6, version 2.01: 5 reactions and 5 genes.

1. L-Arabinonate hydro-lyase, EC 4.2.1.25
   L-Arabinonate ⇌ 2-Dehydro-3-deoxy-L-pentonate + H2O  (cytosol)
   Genes: Acinetobacter_baumannii_ABNIH6__.RAST.CDS.3869 or Acinetobacter_baumannii_ABNIH6__.RAST.CDS.3868
   MetaNetX MNXR7632

2. galactarate dehydratase, EC 4.2.1.42
   D-Galactarate → 5-Dehydro-4-deoxy-D-glucarate + H2O  (cytosol)
   Genes: Acinetobacter_baumannii_ABNIH6__.RAST.CDS.2844
   MetaNetX MNXR2498

3. 5-Dehydro-4-deoxy-D-glucarate hydro-lyase (decarboxylating), irreversible
   5-Dehydro-4-deoxy-D-glucarate + H+ → 2,5-Dioxopentanoate + CO2 + H2O  (cytosol)
   Genes: Acinetobacter_baumannii_ABNIH6__.RAST.CDS.2847

4. glucarate dehydratase, EC 4.2.1.40
   D-glucarate(2-) → 5-Dehydro-4-deoxy-D-glucarate + H2O  (cytosol)
   Genes: Acinetobacter_baumannii_ABNIH6__.RAST.CDS.2846
   MetaNetX MNXR2675

5. D-glucarate hydro-lyase, EC 4.2.1.40
   D-glucarate(2-) → 2-Dehydro-3-deoxy-D-glucarate + H2O  (cytosol)
   Genes: Acinetobacter_baumannii_ABNIH6__.RAST.CDS.2846
   MetaNetX MNXR17798

Subsystem: Ascorbate and aldarate metabolism